Gut microbiome atlas model msp_0258: Terpenoid backbone biosynthesis
Organism: Firmicutes bacterium CAG:102 (metagenomic species pangenome msp_0258)
17 reactions.
The model file names no subsystems; reactions are grouped by the subsystem or pathway that their identifiers have in BiGG, VMH, KEGG or MetaCyc, so a group may be only a fragment of its pathway.

reaction | equation | compartment | EC | gene rule | PMID
rxn01500: (R)-Mevalonate:NAD+ oxidoreductase (CoA-acetylating) | 2 NAD + CoA + Mevalonic acid <=> 2 NADH + 2 H+ + HMG-CoA | cytosol | 1.1.1.88 | - | -
rxn02322: ATP:(R)-5-phosphomevalonate phosphotransferase | ATP + 5-phosphomevalonate <=> ADP + 5-diphosphomevalonate | cytosol | 2.7.4.2 | - | -
rxn00829: ATP:(R)-5-diphosphomevalonate carboxy-lyase (dehydrating) | ATP + 5-diphosphomevalonate => ADP + Phosphate + CO2 + Isopentenyldiphosphate | cytosol | 4.1.1.33 | - | -
rxn00830: Isopentenyl-diphosphate delta3-delta2-isomerase | Isopentenyldiphosphate <=> DMAPP | cytosol | 5.3.3.2 | - | -
rxn01213: Dimethylallyl-diphosphate:isopentenyl-diphosphate | Isopentenyldiphosphate + DMAPP => PPi + Geranyldiphosphate | cytosol | 2.5.1.1, 2.5.1.10, 2.5.1.29 | - | -
rxn01466: Geranyl-diphosphate:isopentenyl-diphosphate geranyltrans-transferase | Isopentenyldiphosphate + Geranyldiphosphate => PPi + Farnesyldiphosphate | cytosol | 2.5.1.1, 2.5.1.10, 2.5.1.29 | - | -
rxn01486: trans,trans-Farnesyl-diphosphate:isopentenyl-diphosphate | Isopentenyldiphosphate + Farnesyldiphosphate => PPi + Geranylgeranyl diphosphate | cytosol | 2.5.1.29 | - | -
rxn01487 | 3 NADPH + 3 H+ + Geranylgeranyl diphosphate => 3 NADP + Phytyl diphosphate | cytosol | 1.3.1.83 | - | -
rxn13477: Hexaprenyl-pyrophosphate-synthase | 3 Isopentenyldiphosphate + Farnesyldiphosphate => 3 PPi + all-trans-Hexaprenyl diphosphate | cytosol | 2.5.1.83 | - | -
rxn04308: di-trans,poly-cis-Decaprenyl-diphosphate:isopentenyl-diphosphate | 7 Isopentenyldiphosphate + trans,trans,cis-Geranylgeranyl diphosphate => 7 PPi + Bactoprenyl diphosphate | cytosol | 2.5.1.31 | - | -
rxn03907: CTP: 2-C-Methyl-D-erythritol 4-phosphate cytidylyltransferase | CTP + 2-C-methyl-D-erythritol4-phosphate <=> PPi + 4--cytidine5-diphospho-2-C-methyl-D-erythritol | cytosol | 2.7.7.60 | - | -
rxn03908: ATP: 4-(Cytidine 5'-diphospho)-2-C-methyl-D-erythritol | ATP + 4--cytidine5-diphospho-2-C-methyl-D-erythritol <=> ADP + 2-phospho-4--cytidine5-diphospho-2-C-methyl-D-erythritol | cytosol | 2.7.1.148 | - | -
rxn03910: 2-Phospho-4-(cytidine 5'-diphospho)-2-C-methyl-D-erythritol | CMP + 2-C-methyl-D-erythritol2-4-cyclodiphosphate => 2-phospho-4--cytidine5-diphospho-2-C-methyl-D-erythritol | cytosol | 4.6.1.12 | - | -
rxn03958: 1-Deoxy-D-xylulose-5-phosphate isomeroreductase | NADP + 2-C-methyl-D-erythritol4-phosphate <=> NADPH + H+ + 1-deoxy-D-xylulose5-phosphate | cytosol | 1.1.1.267 | - | -
rxn14070: (E)-4-hydroxy-3-methylbut-2-en-1-yl-diphosphate:oxidized ferredoxinoxidoreductase (hydrating) | 2-C-methyl-D-erythritol2-4-cyclodiphosphate + 2 Reducedferredoxin <=> H2O + 1-Hydroxy-2-methyl-2-butenyl 4-diphosphate + 2 Oxidizedferredoxin | cytosol | 1.17.7.1 | - | -
rxn04113: isopentenyl-diphosphate:NAD(P)+ oxidoreductase | NADPH + H+ + 1-Hydroxy-2-methyl-2-butenyl 4-diphosphate => H2O + NADP + Isopentenyldiphosphate | cytosol | 1.17.1.2 | - | -
rxn08352: 1-hydroxy-2-methyl-2-(E)-butenyl 4-diphosphate reductase (dmpp) | NADH + H+ + 1-Hydroxy-2-methyl-2-butenyl 4-diphosphate => H2O + NAD + DMAPP | cytosol | 1.17.1.2 | - | -